Organism: Rattus norvegicus
Category: Metabolic

Description
A triglyceride (TG, triacylglycerol, TAG, or triacylglyceride) is an ester derived from glycerol and three fatty acids. Triglycerides are the main constituents of body fat in humans and other animals, as well as vegetable fat. They are also present in the blood to enable the bidirectional transference of adipose fat and blood glucose from the liver, and are a major component of human skin oils (Wikipedia). De novo biosynthesis of triglycerides is also known as the phosphatidic acid pathway, and it is mainly associated with the liver and adipose tissue. All membrane-localized enzymes are coloured dark green in the image. First, dihydroxyacetone phosphate (or glycerone phosphate) from glycolysis is used by the cytosolic enzyme glycerol-3-phosphate dehydrogenase [NAD(+)] to synthesize sn-glycerol 3-phosphate. Second, the mitochondrial outer membrane enzyme glycerol-3-phosphate acyltransferase esterifies an acyl-group to the sn-1 position of sn-glycerol 3-phosphate to form 1-acyl-sn-glycerol 3-phosphate (lysophosphatidic acid or LPA). The next three steps are localized to the endoplasmic reticulum membrane. The enzyme 1-acyl-sn-glycerol-3-phosphate acyltransferase converts LPA into phosphatidic acid (1,2-diacyl-sn-glycerol 3-phosphate) by esterifying an acyl-group to the sn-2 position of the glycerol backbone. Next, magnesium-dependent phosphatidate phosphatase catalyzes the conversion of phosphatidic acid into diacylglycerol. Last, the enzyme diacylglycerol O-acyltransferase synthesizes triacylglycerol from diacylglycerol and a fatty acyl-CoA.

Reactions
1. NADH + Dihydroxyacetone phosphate + Hydrogen Ion => NAD + Glycerol 3-phosphate; enzyme: Glycerol-3-phosphate dehydrogenase [NAD(+)], cytoplasmic (Gpd1l)
2. Docosanoyl-CoA + Glycerol 3-phosphate => Coenzyme A + LPA(22:0/0:0); enzyme: Glycerol-3-phosphate acyltransferase 2, mitochondrial (Gpat2)
3. Transport: LPA(22:0/0:0) [Mitochondrial Outer Membrane] => LPA(22:0/0:0) [Endoplasmic Reticulum Membrane]
4. Heptadecanoyl-CoA + LPA(22:0/0:0) => Coenzyme A + PA(22:0/17:0); enzyme: 1-acylglycerol-3-phosphate O-acyltransferase 1
5. Water + PA(22:0/17:0) => Phosphate + DG(22:0/17:0/0:0); enzyme: Lipin 2
6. Isohexadecanoyl-CoA + DG(22:0/17:0/0:0) => Coenzyme A + TG(22:0/17:0/i-16:0); enzyme: Diacylglycerol O-acyltransferase (Dgat1)

Linked pathways
Glycolysis via Dihydroxyacetone phosphate

Proteins
Glycerol-3-phosphate dehydrogenase [NAD(+)] (Gpd1l, D3ZAP9); Glycerol-3-phosphate acyltransferase 2, mitochondrial (Gpat2, D3ZI76); 1-acylglycerol-3-phosphate O-acyltransferase 1; Lipin 2; Diacylglycerol O-acyltransferase 1 (Dgat1, Q9ERM3)

Metabolites
Coenzyme A; DG(22:0/17:0/0:0); Dihydroxyacetone phosphate; Docosanoyl-CoA; Glycerol 3-phosphate; Heptadecanoyl-CoA; Hydrogen Ion; Isohexadecanoyl-CoA; LPA(22:0/0:0); NAD; NADH; PA(22:0/17:0); Phosphate; TG(22:0/17:0/i-16:0); Water

Pathway: De Novo Triacylglycerol Biosynthesis TG(22:0/17:0/i-16:0) (SMP0106147, PW107188)